A KEGG organism pathway
Organism: Borrelia miyamotoi LB-2001 (Prokaryotes > Bacteria > Spirochaetota > Borrelia)
Derived from the reference map by orthology, which does not show that the pathway is active here.
Only part of this genome's gene assignments is listed here.

Reactions
  Ammonia <=> Carbamoyl phosphate. ATP + Ammonia + HCO3- <=> ADP + Carbamoyl phosphate + H2O (R00150, EC 2.7.2.2). Catalysed by carbamate kinase: I871_04435.
  L-Arginine <=> L-Citrulline. L-Arginine + H2O <=> L-Citrulline + Ammonia (R00552, EC 3.5.3.6). Catalysed by arginine deiminase: I871_04420.

Name of this pathway: Arginine biosynthesis - Borrelia miyamotoi LB-2001
KEGG pathway bmo00220
Class: Metabolism > Amino acid metabolism
